A KEGG organism pathway
Organism: Burkholderia thailandensis MSMB121 (Prokaryotes > Bacteria > Betaproteobacteria > Burkholderia)
Derived from the reference map by orthology, which does not show that the pathway is active here.

## Reaction sequence 1
Step 1: L-Valine <=> 3-Methyl-2-oxobutanoic acid. L-Valine + 2-Oxoglutarate <=> 3-Methyl-2-oxobutanoic acid + L-Glutamate (R01214, EC 2.6.1.42). Catalysed by branched-chain amino acid aminotransferase: ilvE (BTI_3027), ilvE (BTI_5183).
Step 2: 3-Methyl-2-oxobutanoic acid => 2-Dehydropantoate. 5,10-Methylenetetrahydrofolate + 3-Methyl-2-oxobutanoic acid + H2O <=> Tetrahydrofolate + 2-Dehydropantoate (R01226, EC 2.1.2.11). Catalysed by 3-methyl-2-oxobutanoate hydroxymethyltransferase: panB (BTI_783).
Step 3: 2-Dehydropantoate <=> (R)-Pantoate. (R)-Pantoate + NADP+ <=> 2-Dehydropantoate + NADPH + H+ (R02472, EC 1.1.1.169). Catalysed by 2-dehydropantoate 2-reductase: BTI_1607, BTI_2936.
Step 4: New starting compound: L-Aspartate => beta-Alanine. L-Aspartate <=> beta-Alanine + CO2 (R00489, EC 4.1.1.11). Catalysed by aspartate 1-decarboxylase: panD (BTI_2838).
Step 5: (R)-Pantoate + beta-Alanine => Pantothenate. ATP + (R)-Pantoate + beta-Alanine <=> AMP + Diphosphate + Pantothenate (R02473, EC 6.3.2.1). Catalysed by pantoate--beta-alanine ligase: panC (BTI_2837).

## Reaction sequence 2
Step 1: Pantothenate => D-4'-Phosphopantothenate. ATP + Pantothenate <=> ADP + D-4'-Phosphopantothenate (R03018, EC 2.7.1.33). Catalysed by type III pantothenate kinase: coaX (BTI_3337).
Step 2: D-4'-Phosphopantothenate => (R)-4'-Phosphopantothenoyl-L-cysteine. CTP + D-4'-Phosphopantothenate + L-Cysteine <=> CMP + Diphosphate + (R)-4'-Phosphopantothenoyl-L-cysteine (R04231, EC 6.3.2.5). Catalysed by phosphopantothenoylcysteine decarboxylase / phosphopantothenate---cysteine ligase: coaBC (BTI_2912).
Step 3: (R)-4'-Phosphopantothenoyl-L-cysteine => Pantetheine 4'-phosphate. (R)-4'-Phosphopantothenoyl-L-cysteine <=> Pantetheine 4'-phosphate + CO2 (R03269, EC 4.1.1.36). Catalysed by phosphopantothenoylcysteine decarboxylase / phosphopantothenate---cysteine ligase: coaBC.
Step 4: Pantetheine 4'-phosphate <=> Dephospho-CoA. ATP + Pantetheine 4'-phosphate <=> Diphosphate + Dephospho-CoA (R03035, EC 2.7.7.3). Catalysed by pantetheine-phosphate adenylyltransferase: coaD (BTI_3232).
Step 5: Dephospho-CoA => CoA. ATP + Dephospho-CoA <=> ADP + CoA (R00130, EC 2.7.1.24). Catalysed by dephospho-CoA kinase: coaE (BTI_596).

## Further reactions
3-Aminopropanal => beta-Alanine. 3-Aminopropanal + NAD+ + H2O <=> beta-Alanine + NADH + H+ (R00904, EC 1.2.1.3). Catalysed by aldehyde dehydrogenase (NAD+): BTI_1765, BTI_2813.
CoA + Apo-[acyl-carrier protein] => Acyl-carrier protein + Adenosine 3',5'-bisphosphate. CoA + Apo-[acyl-carrier protein] <=> Adenosine 3',5'-bisphosphate + Acyl-carrier protein (R01625, EC 2.7.8.7, 2.7.8.-). Catalysed by holo-[acyl-carrier protein] synthase: acpS (BTI_1205); 4'-phosphopantetheinyl transferase: BTI_1289, BTI_4850.
Pyruvate => (S)-2-Acetolactate. (S)-2-Acetolactate + CO2 <=> 2 Pyruvate (R00226, EC 2.2.1.6). Catalysed by acetolactate synthase I/II/III large subunit: BTI_198, ilvB (BTI_2652), BTI_5111, BTI_5721; acetolactate synthase I/III small subunit: ilvN (BTI_2651).
(S)-2-Acetolactate => (R)-2,3-Dihydroxy-3-methylbutanoate. (R)-2,3-Dihydroxy-3-methylbutanoate + NADP+ <=> (S)-2-Acetolactate + NADPH + H+ (R04439, EC 1.1.1.86). Catalysed by ketol-acid reductoisomerase: ilvC (BTI_2650), BTI_4426.
(R)-2,3-Dihydroxy-3-methylbutanoate => 3-Methyl-2-oxobutanoic acid. (R)-2,3-Dihydroxy-3-methylbutanoate <=> 3-Methyl-2-oxobutanoic acid + H2O (R04441, EC 4.2.1.9). Catalysed by dihydroxy-acid dehydratase: ilvD (BTI_2858).
3-Ureidopropionate => beta-Alanine. 3-Ureidopropionate + H2O <=> beta-Alanine + CO2 + Ammonia (R00905, EC 3.5.1.6). Catalysed by beta-ureidopropionase / N-carbamoyl-L-amino-acid hydrolase: BTI_2759, BTI_4824.
Pantetheine => Pantetheine 4'-phosphate. ATP + Pantetheine <=> ADP + Pantetheine 4'-phosphate (R02971, EC 2.7.1.33). Catalysed by type III pantothenate kinase: coaX.
N-((R)-Pantothenoyl)-L-cysteine => (R)-4'-Phosphopantothenoyl-L-cysteine. ATP + N-((R)-Pantothenoyl)-L-cysteine <=> ADP + (R)-4'-Phosphopantothenoyl-L-cysteine (R04391, EC 2.7.1.33). Catalysed by type III pantothenate kinase: coaX.

Name of this pathway: Pantothenate and CoA biosynthesis - Burkholderia thailandensis MSMB121
KEGG pathway btd00770
Class: Metabolism > Metabolism of cofactors and vitamins

## Modules complete in this genome
Valine/isoleucine biosynthesis, pyruvate => valine / 2-oxobutanoate => isoleucine (M00019)
Pantothenate biosynthesis, valine/L-aspartate => pantothenate (M00119)
Coenzyme A biosynthesis, pantothenate => CoA (M00120)
